Cell Wall/Membrane/Envelope Metabolism in an organism or community that the file does not name
Subsystem of GCF_009876375.1 (pascalaldo/bigg_models_data), a genome-scale metabolic model of an organism or community that the file does not name. It holds 3 reactions and 3 genes.
The model file names no subsystems; reactions are grouped by the subsystem or pathway that their identifiers have in BiGG, VMH, KEGG or MetaCyc, so a group may be only a fragment of its pathway.

1. Myo-inositol 1-phosphatase (MI1PP_1)
   H2O + 1D-myo-Inositol 1-phosphate -> Myo-Inositol + Phosphate  (cytosol)
   Genes: CLOINNGCF_009876375_08485

2. UDP-N-acetylglucosamine diphosphorylase (UAGDP_1)
   N-Acetyl-D-glucosamine 1-phosphate + UTP + H+ -> Diphosphate + UDP-N-acetyl-D-glucosamine  (cytosol)
   Genes: CLOINNGCF_009876375_13715

3. UDP-N-acetylglucosamine 1-carboxyvinyltransferase (UAGCVT_1)
   Phosphoenolpyruvate + UDP-N-acetyl-D-glucosamine -> Phosphate + UDP-N-acetyl-3-O-(1-carboxyvinyl)-D-glucosamine  (cytosol)
   Genes: CLOINNGCF_009876375_17965

Genes: CLOINNGCF_009876375_08485, CLOINNGCF_009876375_17965, CLOINNGCF_009876375_13715